One subsystem of AGORA2 Acinetobacter baumannii NIPH 2061, a genome-scale metabolic model of Acinetobacter baumannii NIPH 2061, version 2.01: 3 reactions and 4 genes.

1. D-Fructose 1-Phosphate D-Glyceraldehyde-3-Phosphate-Lyase, EC 4.1.2.13
   D-Fructose 1-phosphate ⇌ Dihydroxyacetone phosphate + D-Glyceraldehyde  (cytosol)
   Genes: F977_RS13135

2. Phosphomannomutase, EC 5.4.2.8
   D-Mannose 1-phosphate ⇌ D-Mannose 6-phosphate  (cytosol)
   Genes: F977_RS09035 or F977_RS04735

3. Mannose-6-Phosphate Isomerase, EC 5.3.1.8
   D-Mannose 6-phosphate ⇌ D-Fructose 6-phosphate  (cytosol)
   Genes: F977_RS09870

Subsystem: Fructose and mannose metabolism